A KEGG organism pathway
Organism: Alloyangia pacifica (Prokaryotes > Bacteria > Alphaproteobacteria > Alloyangia)
The steps and any description are KEGG's general ones. This genome's genes are matched to them by orthology.
Only part of this genome's gene assignments is listed here. (part 3 of 3)

## Further reactions
Phosphatidyl-N-dimethylethanolamine <=> Phosphatidylcholine. S-Adenosyl-L-methionine + Phosphatidyl-N-dimethylethanolamine <=> S-Adenosyl-L-homocysteine + Phosphatidylcholine (R01320, EC 2.1.1.71). Catalysed by phosphatidylethanolamine/phosphatidyl-N-methylethanolamine N-methyltransferase: CEW88_04345.
ADP <=> ATP. ATP + NDP <=> ADP + Nucleoside triphosphate (R00331, EC 2.7.4.6). Catalysed by nucleoside-diphosphate kinase: CEW88_06380.
L-Glutamate 5-semialdehyde <=> L-Glutamyl 5-phosphate. L-Glutamate 5-semialdehyde + Orthophosphate + NADP+ <=> L-Glutamyl 5-phosphate + NADPH + H+ (R03313, EC 1.2.1.41). Catalysed by glutamate-5-semialdehyde dehydrogenase: CEW88_08955.
N-Acetyl-L-glutamate 5-semialdehyde <=> N-Acetyl-L-glutamate 5-phosphate. N-Acetyl-L-glutamate 5-semialdehyde + Orthophosphate + NADP+ <=> N-Acetyl-L-glutamate 5-phosphate + NADPH + H+ (R03443, EC 1.2.1.38). Catalysed by N-acetyl-gamma-glutamyl-phosphate reductase: argC (CEW88_03570).
L-Ornithine <=> Putrescine. L-Ornithine <=> Putrescine + CO2 (R00670, EC 4.1.1.17). Catalysed by ornithine decarboxylase: CEW88_03205.
L-Ornithine <=> L-Proline. L-Ornithine <=> L-Proline + Ammonia (R00671, EC 4.3.1.12). Catalysed by ornithine cyclodeaminase: CEW88_14105.
sn-Glycerol 3-phosphate <=> Glycerone phosphate. sn-Glycerol 3-phosphate + NAD+ <=> Glycerone phosphate + NADH + H+ (R00842, EC 1.1.1.94). Catalysed by glycerol-3-phosphate dehydrogenase (NAD(P)+): CEW88_00275, CEW88_07495.
sn-Glycerol 3-phosphate <=> Glycerone phosphate. sn-Glycerol 3-phosphate + NADP+ <=> Glycerone phosphate + NADPH + H+ (R00844, EC 1.1.1.94). Catalysed by glycerol-3-phosphate dehydrogenase (NAD(P)+): CEW88_00275, CEW88_07495.
sn-Glycerol 3-phosphate <=> Glycerone phosphate. sn-Glycerol 3-phosphate + FAD <=> Glycerone phosphate + FADH2 (R00848, EC 1.1.5.3). Catalysed by glycerol-3-phosphate dehydrogenase: CEW88_17340.
sn-Glycerol 3-phosphate <=> 1-Acyl-sn-glycerol 3-phosphate. Acyl phosphate + sn-Glycerol 3-phosphate <=> 1-Acyl-sn-glycerol 3-phosphate + Orthophosphate (R12241, EC 2.3.1.275). Catalysed by acyl phosphate:glycerol-3-phosphate acyltransferase: CEW88_02045.
D-Ribulose 5-phosphate <=> D-Xylulose 5-phosphate (R01529, EC 5.1.3.1). Catalysed by ribulose-phosphate 3-epimerase: CEW88_10640.
2-Polyprenyl-6-methoxyphenol <=> 2-Polyprenyl-6-methoxy-1,4-benzoquinone. 2-Polyprenyl-6-methoxyphenol + Oxygen <=> 2-Polyprenyl-6-methoxy-1,4-benzoquinone + H2O (R08773, EC 1.14.13.-). Catalysed by 2-octaprenyl-6-methoxyphenol hydroxylase: CEW88_01675, CEW88_13840.
2-Polyprenyl-6-methoxy-1,4-benzoquinone <=> 2-Polyprenyl-3-methyl-6-methoxy-1,4-benzoquinone. 2-Polyprenyl-6-methoxy-1,4-benzoquinone + S-Adenosyl-L-methionine <=> 2-Polyprenyl-3-methyl-6-methoxy-1,4-benzoquinone + S-Adenosyl-L-homocysteine (R08774). Catalysed by demethylmenaquinone methyltransferase / 2-methoxy-6-polyprenyl-1,4-benzoquinol methylase: CEW88_00840.
D-Fructose 6-phosphate <=> D-Fructose 1,6-bisphosphate. ATP + D-Fructose 6-phosphate <=> ADP + D-Fructose 1,6-bisphosphate (R00756, EC 2.7.1.11). Catalysed by 6-phosphofructokinase 2: CEW88_01260.
D-Fructose 1,6-bisphosphate <=> Glycerone phosphate + D-Glyceraldehyde 3-phosphate (R01068, EC 4.1.2.13). Catalysed by fructose-bisphosphate aldolase, class I: CEW88_08110.
D-Glyceraldehyde 3-phosphate <=> Glycerone phosphate (R01015, EC 5.3.1.1). Catalysed by triosephosphate isomerase (TIM): CEW88_09000.
D-Glyceraldehyde 3-phosphate <=> 3-Phospho-D-glyceroyl phosphate. D-Glyceraldehyde 3-phosphate + Orthophosphate + NAD+ <=> 3-Phospho-D-glyceroyl phosphate + NADH + H+ (R01061, EC 1.2.1.12). Catalysed by glyceraldehyde 3-phosphate dehydrogenase (phosphorylating): gap (CEW88_07020), gap (CEW88_07795), CEW88_20945.
D-Glyceraldehyde 3-phosphate + D-Fructose 6-phosphate <=> D-Erythrose 4-phosphate + D-Xylulose 5-phosphate. D-Fructose 6-phosphate + D-Glyceraldehyde 3-phosphate <=> D-Erythrose 4-phosphate + D-Xylulose 5-phosphate (R01067, EC 2.2.1.1). Catalysed by transketolase: tkt (CEW88_07030).
D-Glyceraldehyde 3-phosphate + Sedoheptulose 7-phosphate <=> D-Xylulose 5-phosphate + D-Ribose 5-phosphate. Sedoheptulose 7-phosphate + D-Glyceraldehyde 3-phosphate <=> D-Ribose 5-phosphate + D-Xylulose 5-phosphate (R01641, EC 2.2.1.1). Catalysed by transketolase: tkt.
D-Ribose 5-phosphate <=> 5-Phospho-alpha-D-ribose 1-diphosphate. ATP + D-Ribose 5-phosphate <=> AMP + 5-Phospho-alpha-D-ribose 1-diphosphate (R01049, EC 2.7.6.1). Catalysed by ribose-phosphate pyrophosphokinase: CEW88_02035.
D-Ribose 5-phosphate <=> D-Ribulose 5-phosphate (R01056, EC 5.3.1.6). Catalysed by ribose 5-phosphate isomerase A: CEW88_09795; ribose 5-phosphate isomerase B: rpiB (CEW88_15875).
D-Glyceraldehyde 3-phosphate + Sedoheptulose 7-phosphate <=> D-Erythrose 4-phosphate + D-Fructose 6-phosphate. Sedoheptulose 7-phosphate + D-Glyceraldehyde 3-phosphate <=> D-Erythrose 4-phosphate + D-Fructose 6-phosphate (R08575, EC 2.2.1.2). Catalysed by transaldolase: fsa (CEW88_03190).
D-Fructose 6-phosphate <=> D-Fructose 1,6-bisphosphate. D-Fructose 1,6-bisphosphate + H2O <=> D-Fructose 6-phosphate + Orthophosphate (R00762, EC 3.1.3.11). Catalysed by fructose-1,6-bisphosphatase I: CEW88_20380; fructose-1,6-bisphosphatase II / sedoheptulose-1,7-bisphosphatase: glpX (CEW88_09860).
2-Oxoadipate <=> Glutaryl-CoA. 2-Oxoadipate + CoA + NAD+ <=> Glutaryl-CoA + CO2 + NADH + H+ (R01933, EC 1.2.1.-). Catalysed by dihydrolipoyl dehydrogenase: lpdA; 2-oxoglutarate dehydrogenase E2 component (dihydrolipoamide succinyltransferase): CEW88_11215.
Glutaryl-CoA <=> Crotonoyl-CoA. Glutaryl-CoA + Electron-transferring flavoprotein <=> Crotonoyl-CoA + Reduced electron-transferring flavoprotein + CO2 (R02488, EC 1.3.8.6). Catalysed by glutaryl-CoA dehydrogenase: CEW88_01080.
N6-(L-1,3-Dicarboxypropyl)-L-lysine <=> L-Lysine. N6-(L-1,3-Dicarboxypropyl)-L-lysine + NAD+ + H2O <=> L-Lysine + 2-Oxoglutarate + NADH + H+ (R00715, EC 1.5.1.7). Catalysed by saccharopine dehydrogenase (NAD+, L-lysine forming): CEW88_14660.
Indole <=> L-Tryptophan. L-Serine + Indole <=> L-Tryptophan + H2O (R00674, EC 4.2.1.20). Catalysed by tryptophan synthase alpha chain: CEW88_03610; tryptophan synthase beta chain: trpB.
L-Arginine <=> Urea + L-Ornithine. L-Arginine + H2O <=> L-Ornithine + Urea (R00551, EC 3.5.3.1). Catalysed by arginase: rocF (CEW88_14110).
L-Arginine <=> Agmatine. L-Arginine <=> Agmatine + CO2 (R00566, EC 4.1.1.19). Catalysed by arginine decarboxylase: CEW88_05625.
Agmatine <=> Putrescine. Agmatine + H2O <=> Putrescine + Urea (R01157, EC 3.5.3.11). Catalysed by agmatinase: speB (CEW88_09505).
Propanoyl-CoA <=> (S)-Methylmalonyl-CoA. ATP + Propanoyl-CoA + HCO3- <=> ADP + Orthophosphate + (S)-Methylmalonyl-CoA (R01859, EC 6.4.1.3). Catalysed by propionyl-CoA carboxylase alpha subunit: CEW88_13730; propionyl-CoA carboxylase beta subunit: CEW88_13755.
Prephenate <=> 3-(4-Hydroxyphenyl)pyruvate. Prephenate + NAD+ <=> 3-(4-Hydroxyphenyl)pyruvate + CO2 + NADH + H+ (R01728, EC 1.3.1.12). Catalysed by cyclohexadieny/prephenate dehydrogenase: CEW88_01130.
Isocitrate <=> Oxalosuccinate. Isocitrate + NADP+ <=> Oxalosuccinate + NADPH + H+ (R01899, EC 1.1.1.42). Catalysed by isocitrate dehydrogenase: CEW88_07190, CEW88_20895.
Oxalosuccinate <=> 2-Oxoglutarate. Oxalosuccinate <=> 2-Oxoglutarate + CO2 (R00268, EC 1.1.1.42). Catalysed by isocitrate dehydrogenase: CEW88_07190, CEW88_20895.
(S)-Malate <=> Fumarate. (S)-Malate <=> Fumarate + H2O (R01082, EC 4.2.1.2). Catalysed by fumarate hydratase, class II: fumC (CEW88_07860).
D-Glucose 1-phosphate <=> alpha-D-Glucose 6-phosphate (R00959, EC 5.4.2.2). Catalysed by phosphoglucomutase: CEW88_07060.
alpha-D-Glucose 6-phosphate <=> beta-D-Glucose 6-phosphate (R02739, EC 5.3.1.9). Catalysed by glucose-6-phosphate isomerase: CEW88_06970.
beta-D-Glucose 6-phosphate <=> D-Glucono-1,5-lactone 6-phosphate. beta-D-Glucose 6-phosphate + NADP+ <=> D-Glucono-1,5-lactone 6-phosphate + NADPH + H+ (R02736, EC 1.1.1.363, 1.1.1.49). Catalysed by glucose-6-phosphate 1-dehydrogenase: zwf (CEW88_06960).
D-Glucono-1,5-lactone 6-phosphate <=> 6-Phospho-D-gluconate. D-Glucono-1,5-lactone 6-phosphate + H2O <=> 6-Phospho-D-gluconate (R02035, EC 3.1.1.31). Catalysed by 6-phosphogluconolactonase: pgl (CEW88_06965).
6-Phospho-D-gluconate <=> D-Ribulose 5-phosphate. 6-Phospho-D-gluconate + NADP+ <=> D-Ribulose 5-phosphate + CO2 + NADPH + H+ (R01528, EC 1.1.1.44). Catalysed by 6-phosphogluconate dehydrogenase: CEW88_04255.
6-Phospho-D-gluconate <=> D-Ribulose 5-phosphate. 6-Phospho-D-gluconate + NAD+ <=> D-Ribulose 5-phosphate + CO2 + NADH + H+ (R10221, EC 1.1.1.343). Catalysed by 6-phosphogluconate dehydrogenase: CEW88_04255.
beta-D-Glucose 6-phosphate <=> D-Glucono-1,5-lactone 6-phosphate. beta-D-Glucose 6-phosphate + NAD+ <=> D-Glucono-1,5-lactone 6-phosphate + NADH + H+ (R10907, EC 1.1.1.363). Catalysed by glucose-6-phosphate 1-dehydrogenase: zwf.
alpha-D-Glucose 6-phosphate <=> beta-D-Fructose 6-phosphate (R02740, EC 5.3.1.9). Catalysed by glucose-6-phosphate isomerase: CEW88_06970.
alpha-D-Glucose 6-phosphate <=> D-Fructose 6-phosphate (R13199, EC 5.3.1.9). Catalysed by glucose-6-phosphate isomerase: CEW88_06970.
D-Glucose 1-phosphate <=> D-Glucose 6-phosphate (R08639, EC 5.4.2.2). Catalysed by phosphoglucomutase: CEW88_07060.
D-Glucose 6-phosphate <=> D-Glucose. ATP + D-Glucose <=> ADP + D-Glucose 6-phosphate (R00299, EC 2.7.1.2). Catalysed by glucokinase: CEW88_07095.
D-Glucono-1,5-lactone <=> D-Gluconic acid. D-Glucono-1,5-lactone + H2O <=> D-Gluconic acid (R01519, EC 3.1.1.17). Catalysed by gluconolactonase: CEW88_16915.
D-Glucose <=> D-Glucono-1,5-lactone. D-Glucose + Ubiquinone <=> D-Glucono-1,5-lactone + Ubiquinol (R06620, EC 1.1.5.2). Catalysed by quinoprotein glucose dehydrogenase: CEW88_13885, CEW88_21135.
D-Glucose 6-phosphate <=> D-Fructose 6-phosphate (R00771, EC 5.3.1.9). Catalysed by glucose-6-phosphate isomerase: CEW88_06970.
1D-myo-Inositol 3-phosphate <=> myo-Inositol. 1D-myo-Inositol 3-phosphate + H2O <=> myo-Inositol + Orthophosphate (R01187, EC 3.1.3.25). Catalysed by myo-inositol-1(or 4)-monophosphatase: CEW88_13930, CEW88_15225.
Starch <=> D-Glucose 1-phosphate. Starch + Orthophosphate <=> Amylose + D-Glucose 1-phosphate (R02111, EC 2.4.1.1). Catalysed by glycogen phosphorylase: CEW88_07090; 4-alpha-glucanotransferase: malQ (CEW88_07065).
L-Homoserine <=> O-Succinyl-L-homoserine. Succinyl-CoA + L-Homoserine <=> CoA + O-Succinyl-L-homoserine (R01777, EC 2.3.1.46). Catalysed by homoserine O-succinyltransferase/O-acetyltransferase: CEW88_08320.
Succinate <=> Succinyl-CoA. ATP + Succinate + CoA <=> ADP + Orthophosphate + Succinyl-CoA (R00405, EC 6.2.1.5). Catalysed by succinyl-CoA synthetase alpha subunit: CEW88_11205; succinyl-CoA synthetase beta subunit: CEW88_11200.
Succinate <=> Fumarate. Quinone + Succinate <=> Hydroquinone + Fumarate (R02164, EC 1.3.5.1). Catalysed by succinate dehydrogenase flavoprotein subunit: CEW88_11135; succinate dehydrogenase iron-sulfur subunit: CEW88_11125; succinate dehydrogenase cytochrome b subunit: sdhC (CEW88_11145); succinate dehydrogenase membrane anchor subunit: sdhD (CEW88_11140).
Succinate <=> Succinyl-CoA. Succinyl-CoA + Acetate <=> Acetyl-CoA + Succinate (R10343, EC 2.8.3.18). Catalysed by succinyl-CoA:acetate CoA-transferase: CEW88_11550.
L-Threonine <=> Glycine. L-Threonine <=> Glycine + Acetaldehyde (R00751, EC 4.1.2.48). Catalysed by threonine aldolase: CEW88_12660.
L-Threonine <=> 2-Oxobutanoate. L-Threonine <=> 2-Oxobutanoate + Ammonia (R00996, EC 4.3.1.19). Catalysed by threonine dehydratase: CEW88_00515, CEW88_01735, CEW88_11440, CEW88_15390, CEW88_19215, CEW88_19995.
Penicillin <=> 6-Aminopenicillanate. Penicillin + H2O <=> Carboxylate + 6-Aminopenicillanate (R02170, EC 3.5.1.11). Catalysed by penicillin G amidase: CEW88_08145.
Penicillin <=> Penicilloic acid. Penicillin + H2O <=> Penicilloic acid (R06363, EC 3.5.2.6). Catalysed by beta-lactamase class A: CEW88_03825.
Fe-coproporphyrin III <=> Coproporphyrin III. Fe-coproporphyrin III + 2 H+ <=> Coproporphyrin III + Fe2+ (R11329, EC 4.99.1.9). Catalysed by protoporphyrin/coproporphyrin ferrochelatase: CEW88_00440.
Aminofructose 6-phosphate <=> Iminoerythrose 4-phosphate. Aminofructose 6-phosphate + D-Ribose 5-phosphate <=> Iminoerythrose 4-phosphate + Sedoheptulose 7-phosphate (R06590, EC 2.2.1.1). Catalysed by transketolase: tkt.
AMP <=> ADP. ATP + AMP <=> 2 ADP (R00127, EC 2.7.4.3). Catalysed by adenylate kinase: CEW88_02375, CEW88_05940.
IMP <=> 1-(5'-Phosphoribosyl)-5-formamido-4-imidazolecarboxamide. IMP + H2O <=> 1-(5'-Phosphoribosyl)-5-formamido-4-imidazolecarboxamide (R01127, EC 3.5.4.10). Catalysed by phosphoribosylaminoimidazolecarboxamide formyltransferase / IMP cyclohydrolase: CEW88_13890.
IMP <=> Xanthosine 5'-phosphate. IMP + NAD+ + H2O <=> Xanthosine 5'-phosphate + NADH + H+ (R01130, EC 1.1.1.205). Catalysed by IMP dehydrogenase: CEW88_06535.
Xanthosine 5'-phosphate <=> Xanthine. Xanthosine 5'-phosphate + Diphosphate <=> Xanthine + 5-Phospho-alpha-D-ribose 1-diphosphate (R02142, EC 2.4.2.22, 2.4.2.8). Catalysed by hypoxanthine phosphoribosyltransferase: hpt (CEW88_08220); xanthine phosphoribosyltransferase: CEW88_07595.
Xanthosine 5'-phosphate <=> Xanthosine. Xanthosine 5'-phosphate + H2O <=> Xanthosine + Orthophosphate (R02719, EC 3.1.3.5). Catalysed by 5'/3'-nucleotidase: CEW88_17750; 5'-nucleotidase / UDP-sugar diphosphatase: CEW88_03230.
Xanthosine <=> Xanthine. Xanthosine + Orthophosphate <=> Xanthine + alpha-D-Ribose 1-phosphate (R02297, EC 2.4.2.1). Catalysed by purine-nucleoside phosphorylase: deoD (CEW88_11110).
L-Asparagine <=> L-Aspartate. L-Asparagine + H2O <=> L-Aspartate + Ammonia (R00485, EC 3.5.1.1). Catalysed by L-asparaginase: CEW88_17035; L-asparaginase / beta-aspartyl-peptidase: CEW88_19810, CEW88_20045.
Sulfate <=> Adenylyl sulfate. ATP + Sulfate <=> Diphosphate + Adenylyl sulfate (R00529, EC 2.7.7.4). Catalysed by bifunctional enzyme CysN/CysC: CEW88_23520; sulfate adenylyltransferase subunit 2: CEW88_23515.
N-Acetylornithine <=> L-Ornithine. N-Acetylornithine + H2O <=> Acetate + L-Ornithine (R00669, EC 3.5.1.16). Catalysed by acetylornithine deacetylase: argE (CEW88_05230), argE (CEW88_11400), argE (CEW88_19250), argE (CEW88_22035).
(S)-Lactate <=> Pyruvate. (S)-Lactate + NAD+ <=> Pyruvate + NADH + H+ (R00703, EC 1.1.1.27). Catalysed by L-lactate dehydrogenase: CEW88_12490.
Ethanol <=> Acetaldehyde. Ethanol + NAD+ <=> Acetaldehyde + NADH + H+ (R00754, EC 1.1.1.1). Catalysed by S-(hydroxymethyl)glutathione dehydrogenase / alcohol dehydrogenase: CEW88_02405, CEW88_18445, CEW88_21805.
5-Phosphoribosylamine <=> 5-Phospho-alpha-D-ribose 1-diphosphate. 5-Phosphoribosylamine + Diphosphate + L-Glutamate <=> L-Glutamine + 5-Phospho-alpha-D-ribose 1-diphosphate + H2O (R01072, EC 2.4.2.14). Catalysed by amidophosphoribosyltransferase: CEW88_17730.
L-Leucine <=> 4-Methyl-2-oxopentanoate. L-Leucine + H2O + NAD+ <=> 4-Methyl-2-oxopentanoate + Ammonia + NADH + H+ (R01088, EC 1.4.1.9). Catalysed by leucine dehydrogenase: CEW88_14815.
L-Leucine <=> 4-Methyl-2-oxopentanoate. L-Leucine + 2-Oxoglutarate <=> 4-Methyl-2-oxopentanoate + L-Glutamate (R01090, EC 2.6.1.42). Catalysed by branched-chain amino acid aminotransferase: CEW88_11370, CEW88_16740.
Butanoyl-CoA <=> Crotonoyl-CoA. Butanoyl-CoA + FAD <=> FADH2 + Crotonoyl-CoA (R01175, EC 1.3.8.7). Catalysed by acyl-CoA dehydrogenase: CEW88_20170.
alpha-D-Glucose <=> beta-D-Glucose (R01602, EC 5.1.3.3). Catalysed by aldose 1-epimerase: CEW88_14245.
beta-D-Glucose <=> beta-D-Glucose 6-phosphate. ATP + beta-D-Glucose <=> ADP + beta-D-Glucose 6-phosphate (R01600, EC 2.7.1.2). Catalysed by glucokinase: CEW88_07095.
Apo-[acyl-carrier protein] <=> Acyl-carrier protein. CoA + Apo-[acyl-carrier protein] <=> Adenosine 3',5'-bisphosphate + Acyl-carrier protein (R01625, EC 2.7.8.7). Catalysed by holo-[acyl-carrier protein] synthase: CEW88_01565.
alpha-D-Glucose <=> alpha-D-Glucose 6-phosphate. ATP + alpha-D-Glucose <=> ADP + alpha-D-Glucose 6-phosphate (R01786, EC 2.7.1.2). Catalysed by glucokinase: CEW88_07095.
(S)-3-Hydroxybutanoyl-CoA <=> Acetoacetyl-CoA. (S)-3-Hydroxybutanoyl-CoA + NAD+ <=> Acetoacetyl-CoA + NADH + H+ (R01975, EC 1.1.1.35). Catalysed by 3-hydroxyacyl-CoA dehydrogenase / enoyl-CoA hydratase / 3-hydroxybutyryl-CoA epimerase: CEW88_11080.
N-Acetylornithine <=> N-Acetyl-L-glutamate 5-semialdehyde. N-Acetylornithine + 2-Oxoglutarate <=> N-Acetyl-L-glutamate 5-semialdehyde + L-Glutamate (R02283, EC 2.6.1.11). Catalysed by acetylornithine/N-succinyldiaminopimelate aminotransferase: CEW88_04245.
Prunasin <=> Mandelonitrile. Prunasin + H2O <=> Mandelonitrile + D-Glucose (R02558, EC 3.2.1.21). Catalysed by beta-glucosidase: CEW88_07100.
Prunasin <=> Amygdalin. Prunasin + D-Glucose <=> Amygdalin + H2O (R02985, EC 3.2.1.21). Catalysed by beta-glucosidase: CEW88_07100.
(S)-3-Hydroxybutanoyl-CoA <=> Crotonoyl-CoA. (S)-3-Hydroxybutanoyl-CoA <=> Crotonoyl-CoA + H2O (R03026, EC 4.2.1.150, 4.2.1.17). Catalysed by short-chain-enoyl-CoA hydratase: CEW88_00850; 3-hydroxyacyl-CoA dehydrogenase / enoyl-CoA hydratase / 3-hydroxybutyryl-CoA epimerase: CEW88_11080.
(S)-2-Methylbutanoyl-CoA <=> 2-Methylbut-2-enoyl-CoA. (S)-2-Methylbutanoyl-CoA + Acceptor <=> 2-Methylbut-2-enoyl-CoA + Reduced acceptor (R03172, EC 1.3.8.7). Catalysed by acyl-CoA dehydrogenase: CEW88_20170.
(S,S)-Butane-2,3-diol <=> (S)-Acetoin. (S,S)-Butane-2,3-diol + NAD+ <=> (S)-Acetoin + NADH + H+ (R03707, EC 1.1.1.76). Catalysed by meso-butanediol dehydrogenase / (S,S)-butanediol dehydrogenase / diacetyl reductase: CEW88_21580.
5-Phosphoribosylamine <=> 5'-Phosphoribosylglycinamide. ATP + 5-Phosphoribosylamine + Glycine <=> ADP + Orthophosphate + 5'-Phosphoribosylglycinamide (R04144, EC 6.3.4.13). Catalysed by phosphoribosylamine---glycine ligase: CEW88_04700.
5'-Phosphoribosylglycinamide <=> 5'-Phosphoribosyl-N-formylglycinamide. 10-Formyltetrahydrofolate + 5'-Phosphoribosylglycinamide <=> Tetrahydrofolate + 5'-Phosphoribosyl-N-formylglycinamide (R04325, EC 2.1.2.2). Catalysed by phosphoribosylglycinamide formyltransferase 1: CEW88_07245.
5'-Phosphoribosyl-N-formylglycinamide <=> 2-(Formamido)-N1-(5'-phosphoribosyl)acetamidine. ATP + 5'-Phosphoribosyl-N-formylglycinamide + L-Glutamine + H2O <=> ADP + Orthophosphate + 2-(Formamido)-N1-(5'-phosphoribosyl)acetamidine + L-Glutamate (R04463, EC 6.3.5.3). Catalysed by phosphoribosylformylglycinamidine synthase subunit PurS: CEW88_08455; phosphoribosylformylglycinamidine synthase subunit PurQ / glutaminase: CEW88_08310; phosphoribosylformylglycinamidine synthase subunit PurL: CEW88_08890.
2-(Formamido)-N1-(5'-phosphoribosyl)acetamidine <=> Aminoimidazole ribotide. ATP + 2-(Formamido)-N1-(5'-phosphoribosyl)acetamidine <=> ADP + Orthophosphate + Aminoimidazole ribotide (R04208, EC 6.3.3.1). Catalysed by phosphoribosylformylglycinamidine cyclo-ligase: CEW88_07240.
Aminoimidazole ribotide <=> 5-Carboxyamino-1-(5-phospho-D-ribosyl)imidazole. ATP + Aminoimidazole ribotide + HCO3- <=> ADP + Orthophosphate + 5-Carboxyamino-1-(5-phospho-D-ribosyl)imidazole (R07404, EC 6.3.4.18). Catalysed by 5-(carboxyamino)imidazole ribonucleotide synthase: CEW88_12480.
5-Carboxyamino-1-(5-phospho-D-ribosyl)imidazole <=> 1-(5-Phospho-D-ribosyl)-5-amino-4-imidazolecarboxylate (R07405, EC 5.4.99.18). Catalysed by 5-(carboxyamino)imidazole ribonucleotide mutase: purE (CEW88_12485).
1-(5-Phospho-D-ribosyl)-5-amino-4-imidazolecarboxylate <=> 1-(5'-Phosphoribosyl)-5-amino-4-(N-succinocarboxamide)-imidazole. ATP + 1-(5-Phospho-D-ribosyl)-5-amino-4-imidazolecarboxylate + L-Aspartate <=> ADP + Orthophosphate + 1-(5'-Phosphoribosyl)-5-amino-4-(N-succinocarboxamide)-imidazole (R04591, EC 6.3.2.6). Catalysed by phosphoribosylaminoimidazole-succinocarboxamide synthase: CEW88_08460.
1-(5'-Phosphoribosyl)-5-amino-4-(N-succinocarboxamide)-imidazole <=> 1-(5'-Phosphoribosyl)-5-amino-4-imidazolecarboxamide. 1-(5'-Phosphoribosyl)-5-amino-4-(N-succinocarboxamide)-imidazole <=> Fumarate + 1-(5'-Phosphoribosyl)-5-amino-4-imidazolecarboxamide (R04559, EC 4.3.2.2). Catalysed by adenylosuccinate lyase: CEW88_07875.
1-(5'-Phosphoribosyl)-5-amino-4-imidazolecarboxamide <=> 1-(5'-Phosphoribosyl)-5-formamido-4-imidazolecarboxamide. 10-Formyltetrahydrofolate + 1-(5'-Phosphoribosyl)-5-amino-4-imidazolecarboxamide <=> Tetrahydrofolate + 1-(5'-Phosphoribosyl)-5-formamido-4-imidazolecarboxamide (R04560, EC 2.1.2.3). Catalysed by phosphoribosylaminoimidazolecarboxamide formyltransferase / IMP cyclohydrolase: CEW88_13890.
(2S,3S)-3-Hydroxy-2-methylbutanoyl-CoA <=> 2-Methylacetoacetyl-CoA. (2S,3S)-3-Hydroxy-2-methylbutanoyl-CoA + NAD+ <=> 2-Methylacetoacetyl-CoA + NADH + H+ (R04203, EC 1.1.1.35). Catalysed by 3-hydroxyacyl-CoA dehydrogenase / enoyl-CoA hydratase / 3-hydroxybutyryl-CoA epimerase: CEW88_11080.
(2S,3S)-3-Hydroxy-2-methylbutanoyl-CoA <=> 2-Methylbut-2-enoyl-CoA. (2S,3S)-3-Hydroxy-2-methylbutanoyl-CoA <=> 2-Methylbut-2-enoyl-CoA + H2O (R04204, EC 4.2.1.17). Catalysed by 3-hydroxyacyl-CoA dehydrogenase / enoyl-CoA hydratase / 3-hydroxybutyryl-CoA epimerase: CEW88_11080.
2-Octaprenyl-6-methoxy-1,4-benzoquinone <=> 2-Octaprenyl-3-methyl-6-methoxy-1,4-benzoquinone. 2-Octaprenyl-6-methoxy-1,4-benzoquinone + S-Adenosyl-L-methionine <=> 2-Octaprenyl-3-methyl-6-methoxy-1,4-benzoquinone + S-Adenosyl-L-homocysteine (R04990). Catalysed by demethylmenaquinone methyltransferase / 2-methoxy-6-polyprenyl-1,4-benzoquinol methylase: CEW88_00840.
Ethanol <=> Acetaldehyde. Ethanol + 2 Ferricytochrome c <=> 2 Ferrocytochrome c + Acetaldehyde + 2 H+ (R05198, EC 1.1.2.8). Catalysed by alcohol dehydrogenase (cytochrome c): CEW88_21715.
2-Octaprenyl-3-methyl-5-hydroxy-6-methoxy-1,4-benzoquinone <=> Ubiquinone-8. 2-Octaprenyl-3-methyl-5-hydroxy-6-methoxy-1,4-benzoquinone + S-Adenosyl-L-methionine <=> Ubiquinone-8 + S-Adenosyl-L-homocysteine (R05614, EC 2.1.1.64). Catalysed by 2-polyprenyl-6-hydroxyphenyl methylase / 3-demethylubiquinone-9 3-methyltransferase: CEW88_00410.
meso-2,3-Butanediol <=> (R)-Acetoin. meso-2,3-Butanediol + NAD+ <=> (R)-Acetoin + NADH + H+ (R10505, EC 1.1.1.-). Catalysed by meso-butanediol dehydrogenase / (S,S)-butanediol dehydrogenase / diacetyl reductase: CEW88_21580.
UDP-glucose <=> D-Glucose 1-phosphate. UTP + D-Glucose 1-phosphate <=> Diphosphate + UDP-glucose (R00289, EC 2.7.7.9). Catalysed by UTP--glucose-1-phosphate uridylyltransferase: galU (CEW88_02520), CEW88_07490.
UDP-glucose <=> Amylose. UDP-glucose + Amylose <=> UDP + Amylose (R00292, EC 2.4.1.11). Catalysed by glycogen synthase: CEW88_00095, CEW88_02980.
D-Fructose <=> D-Fructose 6-phosphate. ATP + D-Fructose <=> ADP + D-Fructose 6-phosphate (R00760, EC 2.7.1.4). Catalysed by fructokinase: CEW88_12135.
Sucrose <=> D-Fructose. Sucrose + H2O <=> D-Fructose + D-Glucose (R00801, EC 3.2.1.20). Catalysed by alpha-glucosidase: CEW88_07125.
Prephytoene diphosphate <=> all-trans-Phytoene + Diphosphate (R07270, EC 2.5.1.32). Catalysed by 15-cis-phytoene synthase: CEW88_09465.
Enzyme N6-(dihydrolipoyl)lysine + NAD+ <=> Enzyme N6-(lipoyl)lysine + NADH + H+ (R07618, EC 1.8.1.4). Catalysed by dihydrolipoyl dehydrogenase: lpdA.

## Other genes on the map
CEW88_11010: pyruvate, phosphate dikinase [K01006; EC 2.7.9.1]
CEW88_06635: phosphate acyltransferase [K03621; EC 2.3.1.274]

This pathway is Biosynthesis of secondary metabolites - Alloyangia pacifica.
KEGG pathway ypac01110

## Modules complete in this genome
Valine/isoleucine biosynthesis, pyruvate => valine / 2-oxobutanoate => isoleucine (M00019)
Cysteine biosynthesis, serine => cysteine (M00021)
Shikimate pathway, phosphoenolpyruvate + erythrose-4P => chorismate (M00022)
C10-C20 isoprenoid biosynthesis, bacteria (M00364)
C5 isoprenoid biosynthesis, non-mevalonate pathway (M00096)
Leucine biosynthesis, 2-oxoisovalerate => 2-oxoisocaproate (M00432)
dTDP-L-Rha biosynthesis, Glc-1P => dTDP-L-Rha (M00793)

## Related pathways
Glycolysis / Gluconeogenesis; Citrate cycle (TCA cycle); Pentose phosphate pathway; Ascorbate and aldarate metabolism; Ubiquinone and other terpenoid-quinone biosynthesis; Arginine biosynthesis; Purine metabolism; Alanine, aspartate and glutamate metabolism; Glycine, serine and threonine metabolism; Monobactam biosynthesis; Cysteine and methionine metabolism; Valine, leucine and isoleucine degradation; Valine, leucine and isoleucine biosynthesis; Lysine biosynthesis; Penicillin and cephalosporin biosynthesis; Carbapenem biosynthesis; Histidine metabolism; Tryptophan metabolism; Phenylalanine, tyrosine and tryptophan biosynthesis; Novobiocin biosynthesis; Phosphonate and phosphinate metabolism; Cyanoamino acid metabolism; Starch and sucrose metabolism; Streptomycin biosynthesis; Polyketide sugar unit biosynthesis; Acarbose and validamycin biosynthesis; Glycerophospholipid metabolism; alpha-Linolenic acid metabolism; Glyoxylate and dicarboxylate metabolism; Butanoate metabolism; Riboflavin metabolism; Pantothenate and CoA biosynthesis; Porphyrin metabolism; Terpenoid backbone biosynthesis; Carotenoid biosynthesis; Biosynthesis of various plant secondary metabolites; Biosynthesis of siderophore group nonribosomal peptides
